One subsystem of new_model_v2 (LewisLabUCSD/celegans_reconciliation), a genome-scale metabolic model of an organism or community that the file does not name: 11 reactions and 34 genes.

1. S-adenosyl-L-methionine:histone-L-lysine N6-methyltransferase
   S-Adenosyl-L-methionine + Histone-L-Lysine -> H+ + S-Adenosyl-L-homocysteine + Histone N6-methyl-L-lysine  (cytosol)
   Genes: (T26A5.76 or T12F5.4 or (C43E11.3 or T26A5.72) or C26E6.9 or R05D3.11 or T26A5.71 or R06A4.7 or C26E6.93 or (Y39G10AR.18 or F54F7.7 or W06D11.4 or F55G7.2 or ZC53.6) or C32D5.5 or T26A5.7) or (T26A5.73 or T26A5.75 or C26E6.91 or C41G7.4 or Y108F1.3 or C49F5.2)

2. S-adenosyl-L-methionine:histone-L-lysine N6-methyltransferase (acting on monomethylated residues)
   S-Adenosyl-L-methionine + Histone N6-methyl-L-lysine -> H+ + S-Adenosyl-L-homocysteine + Histone N6,N6-dimethyl-L-lysine  (cytosol)
   Genes: (T26A5.76 or T12F5.4 or (C43E11.3 or T26A5.72) or C26E6.9 or R05D3.11 or T26A5.71 or R06A4.7 or C26E6.93 or (Y39G10AR.18 or F54F7.7 or W06D11.4 or F55G7.2 or ZC53.6) or C32D5.5 or T26A5.7) or (T26A5.73 or T26A5.75 or C26E6.91 or C41G7.4 or Y108F1.3 or C49F5.2)

3. S-adenosyl-L-methionine:histone-L-lysine N6-methyltransferase (acting on dimethylated residues)
   S-Adenosyl-L-methionine + Histone N6,N6-dimethyl-L-lysine -> H+ + S-Adenosyl-L-homocysteine + Histone N6,N6,N6-trimethyl-L-lysine  (cytosol)
   Genes: (T26A5.76 or T12F5.4 or (C43E11.3 or T26A5.72) or C26E6.9 or R05D3.11 or T26A5.71 or R06A4.7 or C26E6.93 or (Y39G10AR.18 or F54F7.7 or W06D11.4 or F55G7.2 or ZC53.6) or C32D5.5 or T26A5.7) or (T26A5.73 or T26A5.75 or C26E6.91 or C41G7.4 or Y108F1.3 or C49F5.2)

4. Protein N6,N6,N6-trimethyl-L-lysine demand
   Histone N6,N6,N6-trimethyl-L-lysine ->  (cytosol)
   Genes: NA

5. protein-N6,N6-dimethyl-L-lysine,2-oxoglutarate:oxygen oxidoreductase
   2-Oxoglutarate + O2 + Histone N6,N6-dimethyl-L-lysine -> CO2 + Histone N6-methyl-L-lysine + Succinate + Formaldehyde  (cytosol)
   Genes: T26A5.5

6. protein-N6-methyl-L-lysine,2-oxoglutarate:oxygen oxidoreductase
   2-Oxoglutarate + O2 + Histone N6-methyl-L-lysine -> CO2 + Histone-L-Lysine + Succinate + Formaldehyde  (cytosol)
   Genes: T26A5.5

7. Acetyl-CoA:histone acetyltransferase
   Acetyl-CoA + Histone-L-Lysine <-> H+ + CoA + Histone N6-acetyl-L-lysine  (cytosol)
   Genes: ((C49F5.5 or R10E11.1) or R07B5.9 or VC5.4 or T20B5.3 or M03C11.4 or ZK863.3 or K03D10.3 or Y47G6A.6) or C34B7.4

8. acetylhistone sink
   Histone N6-acetyl-L-lysine ->  (cytosol)
   Genes: NA

9. non-methylated histone sink
   Histone-L-Lysine ->  (cytosol)
   Genes: NA

10. methylated histone sink
   Histone N6-methyl-L-lysine ->  (cytosol)
   Genes: NA

11. Protein N6,N6-dimethyl-L-lysine sink
   Histone N6,N6-dimethyl-L-lysine ->  (cytosol)
   Genes: NA

Genes: T26A5.76, T12F5.4, C43E11.3, T26A5.72, C26E6.9, R05D3.11, T26A5.71, R06A4.7, C26E6.93, Y39G10AR.18, F54F7.7, W06D11.4, F55G7.2, ZC53.6, C32D5.5, T26A5.7, T26A5.73, T26A5.75, C26E6.91, C41G7.4, Y108F1.3, C49F5.2, C49F5.5, R10E11.1, R07B5.9, VC5.4, T20B5.3, M03C11.4, ZK863.3, K03D10.3, Y47G6A.6, C34B7.4, T26A5.5, NA

Subsystem: Histone modification